One subsystem of 84112.3 (emmamglass/PATHGENN), a genome-scale metabolic model of Eggerthella lenta: 11 reactions and 12 genes.
The model file names no subsystems; reactions are grouped by the subsystem or pathway that their identifiers have in BiGG, VMH, KEGG or MetaCyc, so a group may be only a fragment of its pathway.
Gene identifiers with a prefix, such as mtuh:I917_06110, appear to be sequence matches in KEGG and can belong to other species.

reaction | equation | compartment | EC | gene rule | PMID
Molybdenum Cofactor Biosynthesis Protein 1 | H2O + GTP => 8-amino-2,12,12-trihydroxy-4,4a,5a,6,9,10,11,11a,12,12a-decahydro-[1,3,2]dioxaphosphinino[4',5':5,6]pyrano[3,2-g]pteridine 2-oxide + PPi + H+ | cytosol | 4.1.99.18 | mtuh:I917_06110 or aho:Ahos_1276 or ele:Elen_2195 or cola:DBO93_15255 or iho:Igni_0698 or palb:EJC50_11490 | -
Gtp 8,9-Hydrolase | H2O + GTP => Formamidopyrimidine nucleoside triphosphate + H+ | cytosol | 3.5.4.16 | fva:FV113G1_34140 or ele:Elen_0121 | -
Formamidopyrimidine Nucleoside Triphosphate Amidohydrolase | H2O + Formamidopyrimidine nucleoside triphosphate <=> 2,5-Diaminopyrimidine nucleoside triphosphate + Formate + H+ | cytosol | 3.5.4.16 | fva:FV113G1_34140 or ele:Elen_0121 | -
2,5-Diaminopyrimidine Nucleoside Triphosphate Mutase | 2,5-Diaminopyrimidine nucleoside triphosphate <=> 2,5-Diamino-6-(5'-triphosphoryl-3',4'-trihydroxy-2'-oxopentyl)- amino-4-oxopyrimidine | cytosol | 3.5.4.16 | fva:FV113G1_34140 or ele:Elen_0121 | -
2-Amino-4-Hydroxy-6-(Erythro-1,2,3-Trihydroxypropyl) Dihydropteridine Triphosphate Hydrolase | 2,5-Diamino-6-(5'-triphosphoryl-3',4'-trihydroxy-2'-oxopentyl)- amino-4-oxopyrimidine => H2O + 7,8-Dihydroneopterin 3'-triphosphate | cytosol | 3.5.4.16 | fva:FV113G1_34140 or ele:Elen_0121 | -
2-Amino-4-Hydroxy-6-(Erythro-1,2,3-Trihydroxypropyl) Dihydropteridine Triphosphate Phosphohydrolase (Alkaline Optimum) | 7,8-Dihydroneopterin 3'-triphosphate + 3 H2O => Dihydroneopterin + 3 Phosphate + 2 H+ | cytosol | 3.1.3.1 | pmo:Pmob_1448 | -
2-Amino-4-Hydroxy-6-(Erythro-1,2,3-Trihydroxypropyl) Dihydropteridine Triphosphate Lyase | 7,8-Dihydroneopterin 3'-triphosphate <=> 6-Pyruvoyltetrahydropterin + Triphosphate | cytosol | 4.2.3.12 | ele:Elen_0320 | -
7,8-Dihydroneopterin 3'-Triphosphate Acetaldehyde-Lyase (6-Carboxy-5,6,7,8-Tetrahydropterin And Triphosphate-Forming) | H2O + 7,8-Dihydroneopterin 3'-triphosphate <=> 2-amino-4-oxo-3,4,5,6,7,8-hexahydropteridine-6-carboxylate + H+ + Acetaldehyde + Triphosphate | cytosol | 4.1.2.50 | ele:Elen_0320 | -
(2-amino-4-hydroxy-7,8-dihydropteridin-6-yl)methyl-diphosphate:4-aminobenzoate 2-amino-4-hydroxydihydropteridine-6-methenyltransferase | ABEE + 2-Amino-4-hydroxy-6-hydroxymethyl-7-8-dihydropteridinediphosphate => Dihydropteroate + PPi | cytosol | 2.5.1.15 | ele:Elen_2895 | -
2-Amino-4-hydroxy-6-hydroxymethyl-7,8-dihydropteridine:4- | 6-hydroxymethyl dihydropterin + ABEE <=> H2O + Dihydropteroate | cytosol | 2.5.1.15 | ele:Elen_2895 | -
7,8-dihydrofolate synthetase | ATP + L-Glutamate + Dihydropteroate => Dihydrofolate + ADP + Phosphate + H+ | cytosol | 6.3.2.12, 6.3.2.17 | ele:Elen_2780 | -

Subsystem: Folate biosynthesis